subset_of_ecoli (Porthmeus/MeMoMe): Tryptophan metabolism
Organism: Escherichia coli str. K-12 substr. MG1655
7 reactions and 9 genes.

- 2 Acetyl-CoA <-> Acetoacetyl-CoA + CoA in the cytoplasm. Acetyl Coenzyme A C-Acetyltransferase (EC 2.3.1.9), encoded by 511145.12.peg.2313 or 511145.12.peg.2438 or 511145.12.peg.2438 or 511145.12.peg.2942 or 511145.12.peg.3959 or 511145.12.peg.3959.
- chorismate + Ammonium -> anthranilate + H2O + H+ + pyruvate in the cytoplasm. anthranilate synthase 2 (EC 4.1.3.27), encoded by 511145.12.peg.1313 and 511145.12.peg.1314.
- anthranilate + 5-Phospho-alpha-D-ribose 1-diphosphate -> Diphosphate + N-(5-Phospho-D-ribosyl)anthranilate in the cytoplasm. anthranilate phosphoribosyltransferase (EC 2.4.2.18), encoded by 511145.12.peg.1313.
- N-(5-Phospho-D-ribosyl)anthranilate <-> 1-(2-Carboxyphenylamino)-1-deoxy-D-ribulose 5-phosphate in the cytoplasm. phosphoribosylanthranilate isomerase (EC 5.3.1.24), encoded by 511145.12.peg.1312.
- 1-(2-Carboxyphenylamino)-1-deoxy-D-ribulose 5-phosphate + H+ -> C-(3-Indolyl)-glycerol 3-phosphate + CO2 + H2O in the cytoplasm. indole-3-glycerol-phosphate synthase (EC 4.1.1.48), encoded by 511145.12.peg.1312.
- C-(3-Indolyl)-glycerol 3-phosphate + L-serine -> Glyceraldehyde 3-phosphate + H2O + L-tryptophan in the cytoplasm. tryptophan synthase (indoleglycerol phosphate) (EC 4.2.1.20), encoded by 511145.12.peg.1310 and 511145.12.peg.1311.
- C-(3-Indolyl)-glycerol 3-phosphate -> Glyceraldehyde 3-phosphate + Indole in the cytoplasm. tryptophan synthase (indoleglycerol phosphate) (EC 4.1.2.8, 4.2.1.20), encoded by 511145.12.peg.1310 and 511145.12.peg.1311.

Genes: 511145.12.peg.2313, 511145.12.peg.2438, 511145.12.peg.2942, 511145.12.peg.3959, 511145.12.peg.1313, 511145.12.peg.1314, 511145.12.peg.1312, 511145.12.peg.1310, 511145.12.peg.1311